One subsystem of AGORA2 Bacillus cereus BAG5O 1, a genome-scale metabolic model of Bacillus cereus BAG5O 1, version 2.01: 5 reactions and 8 genes.

1. Dimethylallyltranstransferase, EC 2.5.1.1
   Dimethylallyl diphosphate + Isopentenyl diphosphate => Geranyl diphosphate + Diphosphate  (cytosol)
   Genes: unknown genes and IEC_RS16765 and unknown gene
   Rhea 22411; KEGG R01658; MetaNetX MNXR97512

2. Geranyltranstransferase, EC 2.5.1.10
   Geranyl diphosphate + Isopentenyl diphosphate => Farnesyl diphosphate + Diphosphate  (cytosol)
   Genes: unknown genes and IEC_RS16765 and unknown gene) or IEC_RS16765
   Rhea 19364; KEGG R02003; MetaNetX MNXR99634

3. Farnesyltranstransferase, EC 2.5.1.29
   Farnesyl diphosphate + Isopentenyl diphosphate => 2-trans,6-trans,10-trans-geranylgeranyl diphosphate(3-) + Diphosphate  (cytosol)
   Genes: (IEC_RS03795 or WP_000776088.1) or IEC_RS03785
   MetaNetX MNXR55435

4. Farnesyltranstransferase (Trans, Trans, Cis-Geranylgeranyl Diphosphate-Generating), EC 2.5.1.-
   Farnesyl diphosphate + Isopentenyl diphosphate => Diphosphate + trans,trans,cis-Geranylgeranyl diphosphate  (cytosol)
   Genes: IEC_RS14640
   MetaNetX MNXR99666

5. Squalene epoxidase (nad[c])
   H+ + NADH + O2 + squalene => (S)-2,3-epoxysqualene + H2O + NAD+  (cytosol)
   Genes: WP_000746516.1 or WP_000094061.1 or WP_000082676.1
   MetaNetX MNXR4898

Subsystem: Cholesterol metabolism